Purine metabolism in an organism that the file does not name
Subsystem of Published model iRC1080, a genome-scale metabolic model of an organism that the file does not name. It holds 40 reactions and 49 genes.
The model file names no subsystems; reactions are grouped by the subsystem or pathway that their identifiers have in BiGG, VMH, KEGG or MetaCyc, so a group may be only a fragment of its pathway.

reaction | equation | compartment | EC | gene rule | PMID
ATP:adenylylsulfate 3'-phosphotransferase, chloroplast | Adenosine 5'-phosphosulfate + ATP -> ADP + H+ + 3'-Phosphoadenylyl sulfate | chloroplast | 2.7.1.25 | CRv4_Au5.s16.g6603.t1 [CRv4_Au5_DOT_s16_DOT_g6603_DOT_t1] | -
ATP:adenylylsulfate 3'-phosphotransferase, mitochondria | Adenosine 5'-phosphosulfate + ATP -> ADP + H+ + 3'-Phosphoadenylyl sulfate | mitochondria | 2.7.1.25 | CRv4_Au5.s16.g6603.t1 [CRv4_Au5_DOT_s16_DOT_g6603_DOT_t1] | -
ADP:ATP adenylyltransferase | ADP + ATP + H+ -> P1,P4-Bis(5'-adenosyl) tetraphosphate + Phosphate | nucleus | 2.7.7.53 | CRv4_Au5.s16.g6038.t1 [CRv4_Au5_DOT_s16_DOT_g6038_DOT_t1] | -
bis(5'-nucleosyl)-tetraphosphatase (symmetrical) | P1,P4-Bis(5'-adenosyl) tetraphosphate + H2O -> 2 ADP + 2 H+ | nucleus | 3.6.1.41 | CRv4_Au5.s1.g1601.t1 [CRv4_Au5_DOT_s1_DOT_g1601_DOT_t1] | -
adenylate cyclase, nucleus | ATP -> cAMP + Diphosphate | nucleus | 4.6.1.1 | CRv4_Au5.s1.g2037.t1 [CRv4_Au5_DOT_s1_DOT_g2037_DOT_t1] | -
adenosine 3',5'-phosphate 5'-nucleotidohydrolase, nucleus | cAMP + H2O -> AMP + H+ | nucleus | 3.1.4.17, 3.1.4.53 | CRv4_Au5.s12.g3057.t1 [CRv4_Au5_DOT_s12_DOT_g3057_DOT_t1] or CRv4_Au5.s12.g3265.t1 [CRv4_Au5_DOT_s12_DOT_g3265_DOT_t1] or CRv4_Au5.s14.g5412.t1 [CRv4_Au5_DOT_s14_DOT_g5412_DOT_t1] or CRv4_Au5.s14.g5413.t1 [CRv4_Au5_DOT_s14_DOT_g5413_DOT_t1] or CRv4_Au5.s14.g5413.t2 [CRv4_Au5_DOT_s14_DOT_g5413_DOT_t2] or CRv4_Au5.s15.g6002.t1 [CRv4_Au5_DOT_s15_DOT_g6002_DOT_t1] or CRv4_Au5.s7.g14281.t1 [CRv4_Au5_DOT_s7_DOT_g14281_DOT_t1] or CRv4_Au5.s18.g7954.t1 [CRv4_Au5_DOT_s18_DOT_g7954_DOT_t1] | -
adenylosuccinate synthase, chloroplast | L-Aspartate + GTP + IMP -> N6-(1,2-Dicarboxyethyl)-AMP + GDP + 3 H+ + Phosphate | chloroplast | 6.3.4.4 | CRv4_Au5.s17.g7726.t1 [CRv4_Au5_DOT_s17_DOT_g7726_DOT_t1] | -
dGTP:pyruvate 2-O-phosphotransferase, cytosol | dGDP + H+ + Phosphoenolpyruvate -> dGTP + Pyruvate | cytosol | 2.7.1.40 | CRv4_Au5.s12.g3734.t1 [CRv4_Au5_DOT_s12_DOT_g3734_DOT_t1] or CRv4_Au5.s2.g9759.t1 [CRv4_Au5_DOT_s2_DOT_g9759_DOT_t1] | -
dGTP:pyruvate 2-O-phosphotransferase, mitochondria | dGDP + 2 H+ + Phosphoenolpyruvate -> dGTP + Pyruvate | mitochondria | 2.7.1.40 | CRv4_Au5.s12.g3734.t1 [CRv4_Au5_DOT_s12_DOT_g3734_DOT_t1] or CRv4_Au5.s2.g9759.t1 [CRv4_Au5_DOT_s2_DOT_g9759_DOT_t1] | -
APS:ATP adenylyltransferase | Adenosine 5'-phosphosulfate + ATP -> P1,P4-Bis(5'-adenosyl) tetraphosphate + Sulfate | nucleus | 2.7.7.53 | CRv4_Au5.s16.g6038.t1 [CRv4_Au5_DOT_s16_DOT_g6038_DOT_t1] | -
ATP:AMP phosphotransferase, chloroplast | AMP + ATP -> 2 ADP | chloroplast | 2.7.4.3 | CRv4_Au5.s12.g2970.t1 [CRv4_Au5_DOT_s12_DOT_g2970_DOT_t1] or CRv4_Au5.s2.g8436.t1 [CRv4_Au5_DOT_s2_DOT_g8436_DOT_t1] or CRv4_Au5.s8.g15005.t1 [CRv4_Au5_DOT_s8_DOT_g15005_DOT_t1] | -
ATP:dAMP phosphotransferase, chloroplast | ATP + dAMP -> ADP + dADP | chloroplast | 2.7.4.11, 2.7.4.13, 2.7.4.3 | CRv4_Au5.s12.g2970.t1 [CRv4_Au5_DOT_s12_DOT_g2970_DOT_t1] or CRv4_Au5.s2.g8436.t1 [CRv4_Au5_DOT_s2_DOT_g8436_DOT_t1] or CRv4_Au5.s8.g15005.t1 [CRv4_Au5_DOT_s8_DOT_g15005_DOT_t1] | -
ATP:dAMP phosphotransferase, mitochondria | ATP + dAMP -> ADP + dADP | mitochondria | 2.7.4.11, 2.7.4.13, 2.7.4.3 | CRv4_Au5.s2.g8436.t1 [CRv4_Au5_DOT_s2_DOT_g8436_DOT_t1] or CRv4_Au5.s8.g15005.t1 [CRv4_Au5_DOT_s8_DOT_g15005_DOT_t1] | -
dATP:pyruvate 2-O-phosphotransferase | dADP + H+ + Phosphoenolpyruvate -> dATP + Pyruvate | mitochondria | 2.7.1.40 | CRv4_Au5.s12.g3734.t1 [CRv4_Au5_DOT_s12_DOT_g3734_DOT_t1] or CRv4_Au5.s2.g9759.t1 [CRv4_Au5_DOT_s2_DOT_g9759_DOT_t1] | -
ATP:dGDP phosphotransferase, mitochondria | ATP + dGDP + H+ -> ADP + dGTP | mitochondria | 2.7.4.6 | CRv4_Au5.s26.g9990.t1 [CRv4_Au5_DOT_s26_DOT_g9990_DOT_t1] | -
ATP:GDP phosphotransferase, mitochondria | ATP + GDP + H+ -> ADP + GTP | mitochondria | 2.7.4.6 | CRv4_Au5.s26.g9990.t1 [CRv4_Au5_DOT_s26_DOT_g9990_DOT_t1] | -
ATP phosphohydrolase, mitochondria | ATP + H2O -> ADP + H+ + Phosphate | mitochondria | 3.6.1.15, 3.6.1.3, 3.6.1.5 | CRv4_Au5.s1.g1728.t1 [CRv4_Au5_DOT_s1_DOT_g1728_DOT_t1] or CRv4_Au5.s6.g12868.t1 [CRv4_Au5_DOT_s6_DOT_g12868_DOT_t1] | -
bis(5'-adenosyl)-triphosphatase | P1,P3-Bis(5'-adenosyl) triphosphate + H2O -> ADP + AMP + 2 H+ | nucleus | 3.6.1.29 | CRv4_Au5.s6.g12858.t1 [CRv4_Au5_DOT_s6_DOT_g12858_DOT_t1] or CRv4_Au5.s22.g9847.t1 [CRv4_Au5_DOT_s22_DOT_g9847_DOT_t1] | -
Guanosine 3'-diphosphate 5'-triphosphate 5'-phosphohydrolase | Guanosine 3'-diphosphate 5'-triphosphate + H2O <-> 2 H+ + Phosphate + Guanosine 3',5'-bis(diphosphate) | cytosol | 3.6.1.11, 3.6.1.40 | CRv4_Au5.s10.g376.t1 [CRv4_Au5_DOT_s10_DOT_g376_DOT_t1] | -
GMP:diphosphate 5-phospho-alpha-D-ribosyltransferase | Guanine + H+ + 5-Phospho-alpha-D-ribose 1-diphosphate <-> GMP + Diphosphate | cytosol | 2.4.2.22, 2.4.2.7, 2.4.2.8 | CRv4_Au5.s17.g7138.t1 [CRv4_Au5_DOT_s17_DOT_g7138_DOT_t1] or CRv4_Au5.s17.g7207.t1 [CRv4_Au5_DOT_s17_DOT_g7207_DOT_t1] or CRv4_Au5.s3.g11336.t1 [CRv4_Au5_DOT_s3_DOT_g11336_DOT_t1] or CRv4_Au5.s8.g14643.t1 [CRv4_Au5_DOT_s8_DOT_g14643_DOT_t1] | -
GMP-5'-nucleotidase | GMP + H2O -> Guanosine + H+ + Phosphate | cytosol | 3.1.3.5 | CRv4_Au5.s10.g777.t1 [CRv4_Au5_DOT_s10_DOT_g777_DOT_t1] or CRv4_Au5.s13.g4526.t1 [CRv4_Au5_DOT_s13_DOT_g4526_DOT_t1] | -
GTP:pyruvate 2-O-phosphotransferase, mitochondria | GDP + 2 H+ + Phosphoenolpyruvate -> GTP + Pyruvate | mitochondria | 2.7.1.40 | CRv4_Au5.s12.g3734.t1 [CRv4_Au5_DOT_s12_DOT_g3734_DOT_t1] or CRv4_Au5.s2.g9759.t1 [CRv4_Au5_DOT_s2_DOT_g9759_DOT_t1] | -
guanylate cyclase | GTP -> 3',5'-Cyclic GMP + H+ + Diphosphate | cytosol | 4.6.1.1, 4.6.1.2 | CRv4_Au5.s1.g2037.t1 [CRv4_Au5_DOT_s1_DOT_g2037_DOT_t1] or CRv4_Au5.s16.g6042.t1 [CRv4_Au5_DOT_s16_DOT_g6042_DOT_t1] or CRv4_Au5.s7.g13848.t1 [CRv4_Au5_DOT_s7_DOT_g13848_DOT_t1] or CRv4_Au5.s7.g13857.t1 [CRv4_Au5_DOT_s7_DOT_g13857_DOT_t1] or CRv4_Au5.s7.g14405.t1 [CRv4_Au5_DOT_s7_DOT_g14405_DOT_t1] or CRv4_Au5.s9.g15223.t1 [CRv4_Au5_DOT_s9_DOT_g15223_DOT_t1] or CRv4_Au5.s9.g15248.t1 [CRv4_Au5_DOT_s9_DOT_g15248_DOT_t1] | -
Guanosine 3',5'-cyclic phosphate 5'-nucleotidohydrolase | 3',5'-Cyclic GMP + H2O -> GMP | cytosol | 3.1.4.17, 3.1.4.35 | CRv4_Au5.s12.g3057.t1 [CRv4_Au5_DOT_s12_DOT_g3057_DOT_t1] or CRv4_Au5.s12.g3058.t1 [CRv4_Au5_DOT_s12_DOT_g3058_DOT_t1] or CRv4_Au5.s14.g5412.t1 [CRv4_Au5_DOT_s14_DOT_g5412_DOT_t1] or CRv4_Au5.s14.g5413.t1 [CRv4_Au5_DOT_s14_DOT_g5413_DOT_t1] or CRv4_Au5.s14.g5413.t2 [CRv4_Au5_DOT_s14_DOT_g5413_DOT_t2] or CRv4_Au5.s15.g6002.t1 [CRv4_Au5_DOT_s15_DOT_g6002_DOT_t1] or CRv4_Au5.s18.g7954.t1 [CRv4_Au5_DOT_s18_DOT_g7954_DOT_t1] | -
guanylate cyclase, nucleus | GTP -> 3',5'-Cyclic GMP + H+ + Diphosphate | nucleus | 4.6.1.1, 4.6.1.2 | CRv4_Au5.s1.g2037.t1 [CRv4_Au5_DOT_s1_DOT_g2037_DOT_t1] or CRv4_Au5.s16.g6042.t1 [CRv4_Au5_DOT_s16_DOT_g6042_DOT_t1] or CRv4_Au5.s7.g13848.t1 [CRv4_Au5_DOT_s7_DOT_g13848_DOT_t1] or CRv4_Au5.s7.g13857.t1 [CRv4_Au5_DOT_s7_DOT_g13857_DOT_t1] or CRv4_Au5.s7.g14405.t1 [CRv4_Au5_DOT_s7_DOT_g14405_DOT_t1] or CRv4_Au5.s9.g15223.t1 [CRv4_Au5_DOT_s9_DOT_g15223_DOT_t1] or CRv4_Au5.s9.g15248.t1 [CRv4_Au5_DOT_s9_DOT_g15248_DOT_t1] | -
IMP dehydrogenase, mitochondria | H2O + IMP + NAD+ -> H+ + NADH + Xanthosine 5'-phosphate | mitochondria | 1.1.1.205 | CRv4_Au5.s14.g5347.t1 [CRv4_Au5_DOT_s14_DOT_g5347_DOT_t1] | -
GMP synthase, mitochondria | ATP + Ammonium + Xanthosine 5'-phosphate -> AMP + GMP + 4 H+ + Diphosphate | mitochondria | 6.3.5.2 | CRv4_Au5.s2.g8657.t1 [CRv4_Au5_DOT_s2_DOT_g8657_DOT_t1] | -
3'-Phosphoadenylylsulfate:protein-tyrosine O-sulfotransferase | 3'-Phosphoadenylyl sulfate + L-Tyrosine -> Adenosine 3',5'-bisphosphate + Protein L-tyrosine sulfate | cytosol | - | CRv4_Au5.s10.g939.t1 [CRv4_Au5_DOT_s10_DOT_g939_DOT_t1] | -
phosphoribosylamine---glycine ligase, chloroplast | ATP + Glycine + 5-Phospho-beta-D-ribosylamine -> ADP + N1-(5-Phospho-D-ribosyl)glycinamide + H+ + Phosphate | chloroplast | 6.3.4.13 | CRv4_Au5.s31.g11379.t1 [CRv4_Au5_DOT_s31_DOT_g11379_DOT_t1] | -
phosphoribosylaminoimidazole carboxylase, cytosol | 5-amino-1-(5-phospho-D-ribosyl)imidazole + CO2 <-> 5-amino-1-(5-phospho-D-ribosyl)imidazole-4-carboxylate + 2 H+ | cytosol | 4.1.1.21 | CRv4_Au5.s12.g3139.t1 [CRv4_Au5_DOT_s12_DOT_g3139_DOT_t1] | -
phosphoribosylformylglycinamidine synthase, chloroplast | ATP + N2-Formyl-N1-(5-phospho-D-ribosyl)glycinamide + L-Glutamine + H2O -> ADP + 2-(Formamido)-N1-(5-phospho-D-ribosyl)acetamidine + L-Glutamate + H+ + Phosphate | chloroplast | 6.3.5.3 | CRv4_Au5.s8.g14760.t1 [CRv4_Au5_DOT_s8_DOT_g14760_DOT_t1] | -
phosphoribosylformylglycinamidine cyclo-ligase, chloroplast | ATP + 2-(Formamido)-N1-(5-phospho-D-ribosyl)acetamidine -> ADP + 5-amino-1-(5-phospho-D-ribosyl)imidazole + H+ + Phosphate | chloroplast | 6.3.3.1 | CRv4_Au5.s7.g13810.t1 [CRv4_Au5_DOT_s7_DOT_g13810_DOT_t1] | -
phosphoribosylaminoimidazole carboxylase, chloroplast | 5-amino-1-(5-phospho-D-ribosyl)imidazole + CO2 <-> 5-amino-1-(5-phospho-D-ribosyl)imidazole-4-carboxylate + H+ | chloroplast | 4.1.1.21 | CRv4_Au5.s12.g3139.t1 [CRv4_Au5_DOT_s12_DOT_g3139_DOT_t1] | -
phosphoribosylaminoimidazolesuccinocarboxamide synthase, chloroplast | 5-amino-1-(5-phospho-D-ribosyl)imidazole-4-carboxylate + L-Aspartate + ATP -> (S)-2-[5-Amino-1-(5-phospho-D-ribosyl)imidazole-4-carboxamido]succinate + ADP + H+ + Phosphate | chloroplast | 6.3.2.6 | CRv4_Au5.s19.g8104.t1 [CRv4_Au5_DOT_s19_DOT_g8104_DOT_t1] | -
ureidoglycine aminohydrolase | H2O + H+ + Ureidoglycine <-> Ammonium + (-)-Ureidoglycolate | mitochondria | 3.5.3.9 | CRv4_Au5.s13.g4678.t1 [CRv4_Au5_DOT_s13_DOT_g4678_DOT_t1] | -
allantoate amidinohydrolase | Allantoate + H2O + H+ <-> (-)-Ureidoglycolate + Urea | mitochondria | 3.5.3.4 | - | -
urate oxidase | H2O + O2 + Urate -> 5-Hydroxyisourate + Hydrogen peroxide + H+ | mitochondria | 1.7.3.3 | CRv4_Au5.s12.g3172.t1 [CRv4_Au5_DOT_s12_DOT_g3172_DOT_t1] | -
hydroxyisourate hydrolase | 5-Hydroxyisourate + H2O -> 5-Hydroxy-2-oxo-4-ureido-2,5-dihydro-1H-imidazole-5-carboxylate | mitochondria | 3.5.2.17 | CRv4_Au5.s17.g7762.t1 [CRv4_Au5_DOT_s17_DOT_g7762_DOT_t1] | -
allantoin synthetase | 5-Hydroxy-2-oxo-4-ureido-2,5-dihydro-1H-imidazole-5-carboxylate -> Allantoin + CO2 + H+ | mitochondria | - | - | -
(S)(+)-allantoin amidohydrolase | Allantoin + H2O + H+ -> Allantoate | mitochondria | 3.5.2.5 | CRv4_Au5.s13.g4902.t1 [CRv4_Au5_DOT_s13_DOT_g4902_DOT_t1] | -